One subsystem of Lactobacillus johnsonii strain UMNLJ22 (Tjmoutinho/Lactobacillus), a genome-scale metabolic model of Lactobacillus johnsonii: 9 reactions and 4 genes.
The model file names no subsystems; reactions are grouped by the subsystem or pathway that their identifiers have in BiGG, VMH, KEGG or MetaCyc, so a group may be only a fragment of its pathway.

1. ATP:pantothenate 4'-phosphotransferase, EC 2.7.1.33
   ATP + PAN <=> ADP + H+ + 4-phosphopantothenate  (cytosol)
   Genes: 33959_._306_._peg_._170 or 33959_._306_._peg_._170

2. (R)-4'-Phosphopantothenate:L-cysteine ligase, EC 6.3.2.5
   CTP + L-Cysteine + 4-phosphopantothenate => PPi + CMP + 2 H+ + (R)-4'-Phosphopantothenoyl-L-cysteine  (cytosol)
   Genes: 33959_._306_._peg_._1765

3. ATP:pantothenate 4'-phosphotransferase, EC 2.7.1.33
   ATP + N-Pantothenoylcysteine <=> ADP + H+ + (R)-4'-Phosphopantothenoyl-L-cysteine  (cytosol)
   Genes: 33959_._306_._peg_._170

4. N-[(R)-4'-Phosphopantothenoyl]-L-cysteine carboxy-lyase, EC 4.1.1.36
   H+ + (R)-4'-Phosphopantothenoyl-L-cysteine => CO2 + Phosphopantetheine  (cytosol)
   Genes: 33959_._306_._peg_._1765 and 33959_._306_._peg_._1765

5. ATP:pantetheine-4'-phosphate adenylyltransferase, EC 2.7.7.3
   ATP + Phosphopantetheine <=> PPi + Dephospho-CoA  (cytosol)
   Genes: 33959_._306_._peg_._1659

6. ATP:dephospho-CoA 3'-phosphotransferase, EC 2.7.1.24
   ATP + Dephospho-CoA => ADP + CoA + H+  (cytosol)
   Genes: 33959_._306_._peg_._1934

7. ATP:pantothenate 4'-phosphotransferase, EC 2.7.1.33, 2.7.1.34
   ATP + Pantetheine <=> ADP + H+ + Phosphopantetheine  (cytosol)
   Genes: 33959_._306_._peg_._170

8. [Acyl-carrier-protein] 4'-pantetheine-phosphohydrolase, EC 3.1.4.14
   2 H+ + Phosphopantetheine + apo-ACP => H2O + ACP  (cytosol)

9. (R)-4'-Phosphopantothenate:L-cysteine ligase, EC 6.3.2.5, 6.3.2.51
   ATP + L-Cysteine + 4-phosphopantothenate => PPi + AMP + 2 H+ + (R)-4'-Phosphopantothenoyl-L-cysteine  (cytosol)
   Genes: 33959_._306_._peg_._1765

Genes: 33959_._306_._peg_._1765, 33959_._306_._peg_._1934, 33959_._306_._peg_._1659, 33959_._306_._peg_._170

Subsystem: Pantothenate and CoA biosynthesis